One subsystem of Path2Models BMID000000141902, a genome-scale metabolic model of Methanococcus aeolicus (strain Nankai-3 / ATCC BAA-1280): 1 reaction and 1 gene.
The model assigns no subsystems; reactions are grouped by the KEGG pathway of their KEGG reaction, so a group may be only a fragment of its pathway. Arrows are two-way because the pipeline did not curate directions.

- CoA + 3-oxohexanoyl-CoA <-> acetyl-CoA(4-) + butanoyl-CoA in the intracellular. butanoyl-CoA:acetyl-CoA C-butanoyltransferase (EC 2.3.1.155, 2.3.1.16, 2.3.1.9), encoded by MAEO_RS00105. KEGG R01177.

Subsystem: Fatty acid elongation